Inositol phosphate metabolism in Staphylococcus aureus M0687
Subsystem of AGORA2 Staphylococcus aureus M0687, a genome-scale metabolic model of Staphylococcus aureus M0687, version 2.01. It holds 3 reactions and 1 gene.

1. Myo-Inositol 1-Phosphatase, EC 3.1.3.25
   H2O + 1D-myo-inositol 1-phosphate(2-) → myo-inositol + phosphate  (cytosol)
   Genes: U37_RS07970

2. Myo-Inositol 3-Phosphatase, EC 3.1.3.25
   H2O + 1D-myo-inositol 3-phosphate(2-) → myo-inositol + phosphate  (cytosol)
   Genes: U37_RS07970

3. Myo-Inositol 4-Phosphatase, EC 3.1.3.25
   H2O + 1D-myo-inositol 4-phosphate(2-) → myo-inositol + phosphate  (cytosol)
   Genes: U37_RS07970